# Glycerophospholipid metabolism - Yersinia hibernica LC20
KEGG pathway yel00564
Organism: Yersinia hibernica LC20 (Prokaryotes > Bacteria > Enterobacteria > Yersinia)
Derived from the reference map by orthology, which does not show that the pathway is active here.
Only part of this genome's gene assignments is listed here.
Class: Metabolism > Lipid metabolism

## Phosphatidylethanolamine (PE) biosynthesis, PA => PS => PE (module M00093, complete in this genome)
1) Phosphatidate => CDP-diacylglycerol. CTP + Phosphatidate <=> Diphosphate + CDP-diacylglycerol (R01799, EC 2.7.7.41). Catalysed by phosphatidate cytidylyltransferase: LC20_01201, LC20_02105.
2) CDP-diacylglycerol => Phosphatidylserine. CDP-diacylglycerol + L-Serine <=> CMP + Phosphatidylserine (R01800, EC 2.7.8.8). Catalysed by CDP-diacylglycerol---serine O-phosphatidyltransferase: pssA (LC20_01230).
3) Phosphatidylserine => Phosphatidylethanolamine. Phosphatidylserine <=> Phosphatidylethanolamine + CO2 (R02055, EC 4.1.1.65). Catalysed by phosphatidylserine decarboxylase: psd (LC20_04815).

## Further reactions
- 1,2-Diacyl-sn-glycerol => Phosphatidate. ATP + 1,2-Diacyl-sn-glycerol <=> ADP + Phosphatidate (R02240, EC 2.7.1.107). Catalysed by diacylglycerol kinase (ATP): LC20_00449.
- Phosphatidylcholine => 1-Acyl-sn-glycero-3-phosphocholine. Phosphatidylcholine + H2O <=> 1-Acyl-sn-glycero-3-phosphocholine + Fatty acid (R01315, EC 3.1.1.4). Catalysed by phospholipase A1/A2: LC20_05038.
- Phosphatidylcholine => 2-Acyl-sn-glycero-3-phosphocholine. Phosphatidylcholine + H2O <=> 2-Acyl-sn-glycero-3-phosphocholine + Fatty acid (R01316, EC 3.1.1.32). Catalysed by phospholipase A1/A2: LC20_05038.
- sn-Glycero-3-phosphocholine => sn-Glycerol 3-phosphate + Choline. sn-Glycero-3-phosphocholine + H2O <=> Choline + sn-Glycerol 3-phosphate (R01030, EC 3.1.4.46). Catalysed by glycerophosphoryl diester phosphodiesterase: LC20_04990, LC20_05031.
- sn-Glycerol 3-phosphate <=> Glycerone phosphate. sn-Glycerol 3-phosphate + NAD+ <=> Glycerone phosphate + NADH + H+ (R00842, EC 1.1.1.94). Catalysed by glycerol-3-phosphate dehydrogenase (NAD(P)+): LC20_05174.
- 1-Acyl-sn-glycerol 3-phosphate => Phosphatidate. Phosphatidate + CoA <=> 1-Acyl-sn-glycerol 3-phosphate + Acyl-CoA (R02241, EC 2.3.1.51). Catalysed by 1-acyl-sn-glycerol-3-phosphate acyltransferase: LC20_00789.
- sn-Glycerol 3-phosphate <=> Glycerone phosphate. sn-Glycerol 3-phosphate + NADP+ <=> Glycerone phosphate + NADPH + H+ (R00844, EC 1.1.1.94). Catalysed by glycerol-3-phosphate dehydrogenase (NAD(P)+): LC20_05174.
- sn-Glycerol 3-phosphate <=> Glycerone phosphate. sn-Glycerol 3-phosphate + FAD <=> Glycerone phosphate + FADH2 (R00848, EC 1.1.5.3). Catalysed by glycerol-3-phosphate dehydrogenase: LC20_00242, LC20_05028; glycerol-3-phosphate dehydrogenase subunit B: LC20_05027; glycerol-3-phosphate dehydrogenase subunit C: glpC (LC20_05026).
- sn-Glycerol 3-phosphate => 1-Acyl-sn-glycerol 3-phosphate. sn-Glycerol 3-phosphate + Acyl-CoA <=> 1-Acyl-sn-glycerol 3-phosphate + CoA (R00851, EC 2.3.1.15). Catalysed by glycerol-3-phosphate O-acyltransferase: LC20_00448.
- sn-Glycerol 3-phosphate => 1-Acyl-sn-glycerol 3-phosphate. Acyl phosphate + sn-Glycerol 3-phosphate <=> 1-Acyl-sn-glycerol 3-phosphate + Orthophosphate (R12241, EC 2.3.1.275). Catalysed by acyl phosphate:glycerol-3-phosphate acyltransferase: LC20_00814.
- Phosphatidylserine => 2-Acyl-sn-glycero-3-phosphoserine. Phosphatidylserine + H2O <=> 2-Acyl-sn-glycero-3-phosphoserine + Fatty acid (R04034, EC 3.1.1.32). Catalysed by phospholipase A1/A2: LC20_05038.
- Phosphatidylethanolamine => 1-Acyl-sn-glycero-3-phosphoethanolamine. Phosphatidylethanolamine + H2O <=> 1-Acyl-sn-glycero-3-phosphoethanolamine + Fatty acid (R02053, EC 3.1.1.4). Catalysed by phospholipase A1/A2: LC20_05038.
- sn-Glycero-3-phosphoethanolamine => Ethanolamine + sn-Glycerol 3-phosphate. sn-Glycero-3-phosphoethanolamine + H2O <=> Ethanolamine + sn-Glycerol 3-phosphate (R01470, EC 3.1.4.46). Catalysed by glycerophosphoryl diester phosphodiesterase: LC20_04990, LC20_05031.
- Phosphatidylethanolamine => 2-Acyl-sn-glycero-3-phosphoethanolamine. Phosphatidylethanolamine + H2O <=> 2-Acyl-sn-glycero-3-phosphoethanolamine + Fatty acid (R02054, EC 3.1.1.32). Catalysed by phospholipase A1/A2: LC20_05038.
- 2-Acyl-sn-glycero-3-phosphoethanolamine => Phosphatidylethanolamine. Acyl-[acyl-carrier protein] + 2-Acyl-sn-glycero-3-phosphoethanolamine <=> Acyl-carrier protein + Phosphatidylethanolamine (R04864, EC 2.3.1.40). Catalysed by acyl-[acyl-carrier-protein]-phospholipid O-acyltransferase / long-chain-fatty-acid--[acyl-carrier-protein] ligase: LC20_01093.
- CDP-diacylglycerol => Phosphatidylglycerophosphate. CDP-diacylglycerol + sn-Glycerol 3-phosphate <=> CMP + Phosphatidylglycerophosphate (R01801, EC 2.7.8.5). Catalysed by CDP-diacylglycerol---glycerol-3-phosphate 3-phosphatidyltransferase: LC20_02238.
- Phosphatidylglycerophosphate => Phosphatidylglycerol. Phosphatidylglycerophosphate + H2O <=> Phosphatidylglycerol + Orthophosphate (R02029, EC 3.1.3.27). Catalysed by phosphatidylglycerophosphatase A: LC20_01357; phosphatidylglycerophosphatase B: LC20_07715; phosphatidylglycerophosphatase C: LC20_04140.
- Phosphatidylglycerol => Cardiolipin. 2 Phosphatidylglycerol <=> Cardiolipin + Glycerol (R07390, EC 2.7.8.-). Catalysed by cardiolipin synthase A/B: cls (LC20_02556).

## Other genes on the map
- LC20_05034: lysophospholipase [K01048; EC 3.1.1.5]

## Modules complete in this genome
- Phosphatidylethanolamine (PE) biosynthesis, PA => PS => PE (M00093)
